A KEGG organism pathway
Organism: Rhodanobacter denitrificans (Prokaryotes > Bacteria > other Gammaproteobacteria > Rhodanobacter)
The steps and any description are KEGG's general ones. This genome's genes are matched to them by orthology.

Reaction sequence 1
(1) D-Fructose 6-phosphate => D-Glucosamine 6-phosphate. L-Glutamine + D-Fructose 6-phosphate <=> L-Glutamate + D-Glucosamine 6-phosphate (R00768, EC 2.6.1.16). Catalysed by glutamine---fructose-6-phosphate transaminase (isomerizing): R2APBS1_0134, R2APBS1_0566.
(2) D-Glucosamine 6-phosphate => alpha-D-Glucosamine 1-phosphate. alpha-D-Glucosamine 1-phosphate <=> D-Glucosamine 6-phosphate (R02060, EC 5.4.2.10). Catalysed by phosphoglucosamine mutase: R2APBS1_2133.
(3) alpha-D-Glucosamine 1-phosphate => N-Acetyl-alpha-D-glucosamine 1-phosphate. Acetyl-CoA + alpha-D-Glucosamine 1-phosphate <=> CoA + N-Acetyl-alpha-D-glucosamine 1-phosphate (R05332, EC 2.3.1.157). Catalysed by bifunctional UDP-N-acetylglucosamine pyrophosphorylase / glucosamine-1-phosphate N-acetyltransferase: R2APBS1_3771.
(4) N-Acetyl-alpha-D-glucosamine 1-phosphate => UDP-N-acetyl-alpha-D-glucosamine. UTP + N-Acetyl-alpha-D-glucosamine 1-phosphate <=> Diphosphate + UDP-N-acetyl-alpha-D-glucosamine (R00416, EC 2.7.7.23). Catalysed by bifunctional UDP-N-acetylglucosamine pyrophosphorylase / glucosamine-1-phosphate N-acetyltransferase: R2APBS1_3771.
(5) UDP-N-acetyl-alpha-D-glucosamine => UDP-N-acetyl-3-(1-carboxyvinyl)-D-glucosamine. Phosphoenolpyruvate + UDP-N-acetyl-alpha-D-glucosamine <=> UDP-N-acetyl-3-(1-carboxyvinyl)-D-glucosamine + Orthophosphate (R00660, EC 2.5.1.7). Catalysed by UDP-N-acetylglucosamine 1-carboxyvinyltransferase: R2APBS1_3130.
(6) UDP-N-acetyl-3-(1-carboxyvinyl)-D-glucosamine => UDP-N-acetylmuramate. UDP-N-acetylmuramate + NAD+ <=> UDP-N-acetyl-3-(1-carboxyvinyl)-D-glucosamine + NADH + H+ (R03191, EC 1.3.1.98). Catalysed by UDP-N-acetylmuramate dehydrogenase: R2APBS1_2417. Alternatively: UDP-N-acetylmuramate + NADP+ <=> UDP-N-acetyl-3-(1-carboxyvinyl)-D-glucosamine + NADPH + H+ (R03192, EC 1.3.1.98). Catalysed by UDP-N-acetylmuramate dehydrogenase: R2APBS1_2417.

Reaction sequence 2
(1) D-Ribulose 5-phosphate => D-Arabinose 5-phosphate. D-Arabinose 5-phosphate <=> D-Ribulose 5-phosphate (R01530, EC 5.3.1.13). Catalysed by arabinose-5-phosphate isomerase: R2APBS1_3132.
(2) D-Arabinose 5-phosphate => 3-Deoxy-D-manno-octulosonate 8-phosphate. 3-Deoxy-D-manno-octulosonate 8-phosphate + Orthophosphate <=> Phosphoenolpyruvate + D-Arabinose 5-phosphate + H2O (R03254, EC 2.5.1.55). Catalysed by 2-dehydro-3-deoxyphosphooctonate aldolase (KDO 8-P synthase): R2APBS1_2291.
(3) 3-Deoxy-D-manno-octulosonate 8-phosphate => 3-Deoxy-D-manno-octulosonate. 3-Deoxy-D-manno-octulosonate 8-phosphate + H2O <=> 3-Deoxy-D-manno-octulosonate + Orthophosphate (R03350, EC 3.1.3.45). Catalysed by 3-deoxy-D-manno-octulosonate 8-phosphate phosphatase (KDO 8-P phosphatase): R2APBS1_3133.
(4) 3-Deoxy-D-manno-octulosonate => CMP-3-deoxy-D-manno-octulosonate. CTP + 3-Deoxy-D-manno-octulosonate <=> Diphosphate + CMP-3-deoxy-D-manno-octulosonate (R03351, EC 2.7.7.38). Catalysed by 3-deoxy-manno-octulosonate cytidylyltransferase (CMP-KDO synthetase): R2APBS1_1616.

Reaction sequence 3
(1) D-Glucose 1-phosphate => dTDP-glucose. dTTP + D-Glucose 1-phosphate <=> Diphosphate + dTDP-glucose (R02328, EC 2.7.7.24). Catalysed by glucose-1-phosphate thymidylyltransferase: R2APBS1_0573.
(2) dTDP-glucose => dTDP-4-oxo-6-deoxy-D-glucose. dTDP-glucose <=> dTDP-4-oxo-6-deoxy-D-glucose + H2O (R06513, EC 4.2.1.46). Catalysed by dTDP-glucose 4,6-dehydratase: R2APBS1_0574.
(3) dTDP-4-oxo-6-deoxy-D-glucose <=> dTDP-4-dehydro-beta-L-rhamnose (R06514, EC 5.1.3.13). Catalysed by dTDP-4-dehydrorhamnose 3,5-epimerase: R2APBS1_0572.
(4) dTDP-4-dehydro-beta-L-rhamnose => dTDP-L-rhamnose. dTDP-L-rhamnose + NADP+ <=> dTDP-4-dehydro-beta-L-rhamnose + NADPH + H+ (R02777, EC 1.1.1.133). Catalysed by dTDP-4-dehydrorhamnose reductase: R2APBS1_0571.

Reaction sequence 4
(1) 1,6-Anhydro-N-acetyl-beta-muramate => N-Acetylmuramic acid 6-phosphate. ATP + 1,6-Anhydro-N-acetyl-beta-muramate + H2O <=> ADP + N-Acetylmuramic acid 6-phosphate (R12755, EC 2.7.1.170). Catalysed by anhydro-N-acetylmuramic acid kinase: R2APBS1_3845.
(2) N-Acetylmuramic acid 6-phosphate => N-Acetylmuramate. N-Acetylmuramic acid 6-phosphate + H2O <=> N-Acetylmuramate + Orthophosphate (R11785, EC 3.1.3.105). Catalysed by N-acetyl-D-muramate 6-phosphate phosphatase: R2APBS1_1194.
(3) N-Acetylmuramate => N-Acetylmuramic acid alpha-1-phosphate. N-Acetylmuramate + ATP <=> N-Acetylmuramic acid alpha-1-phosphate + ADP (R11024, EC 2.7.1.221). Catalysed by N-acetylmuramate 1-kinase: R2APBS1_1072.
(4) N-Acetylmuramic acid alpha-1-phosphate => UDP-N-acetylmuramate. N-Acetylmuramic acid alpha-1-phosphate + UTP <=> UDP-N-acetylmuramate + Diphosphate (R11025, EC 2.7.7.99). Catalysed by N-acetyl-alpha-D-muramate 1-phosphate uridylyltransferase: R2APBS1_1071.

Reaction sequence 5
(1) alpha-D-Glucose => alpha-D-Glucose 6-phosphate. ATP + alpha-D-Glucose <=> ADP + alpha-D-Glucose 6-phosphate (R01786, EC 2.7.1.2). Catalysed by glucokinase: R2APBS1_0166, R2APBS1_3541.
(2) alpha-D-Glucose 6-phosphate => D-Glucose 1-phosphate. D-Glucose 1-phosphate <=> alpha-D-Glucose 6-phosphate (R00959, EC 5.4.2.2). Catalysed by phosphoglucomutase: R2APBS1_3910; phosphomannomutase / phosphoglucomutase: R2APBS1_0585, R2APBS1_3851.
(3) D-Glucose 1-phosphate => UDP-glucose. UTP + D-Glucose 1-phosphate <=> Diphosphate + UDP-glucose (R00289, EC 2.7.7.9). Catalysed by UTP--glucose-1-phosphate uridylyltransferase: R2APBS1_1805.

Reaction sequence 6
(1) D-Fructose 6-phosphate <=> D-Mannose 6-phosphate. D-Mannose 6-phosphate <=> D-Fructose 6-phosphate (R00772, EC 5.3.1.8). Catalysed by mannose-1-phosphate guanylyltransferase / mannose-6-phosphate isomerase: R2APBS1_0570.
(2) D-Mannose 6-phosphate <=> D-Mannose 1-phosphate (R01818, EC 5.4.2.8). Catalysed by phosphomannomutase / phosphoglucomutase: R2APBS1_0585, R2APBS1_3851.
(3) D-Mannose 1-phosphate => GDP-mannose. GTP + D-Mannose 1-phosphate <=> Diphosphate + GDP-mannose (R00885, EC 2.7.7.13). Catalysed by mannose-1-phosphate guanylyltransferase / mannose-6-phosphate isomerase: R2APBS1_0570.

Reaction sequence 7
(1) UDP-glucose => UDP-glucuronate. UDP-glucose + H2O + 2 NAD+ <=> UDP-glucuronate + 2 NADH + 2 H+ (R00286, EC 1.1.1.22). Catalysed by UDPglucose 6-dehydrogenase: R2APBS1_2246.
(2) UDP-glucuronate <=> UDP-D-galacturonate (R01385, EC 5.1.3.6). Catalysed by UDP-glucuronate 4-epimerase: R2APBS1_1046, R2APBS1_2153.

Reaction sequence 8 (genes listed for only part of it)
(1) UDP-N-acetyl-alpha-D-glucosamine => UDP-N-acetyl-2-amino-2-deoxy-D-glucuronate. UDP-N-acetyl-alpha-D-glucosamine + 2 NAD+ + H2O <=> UDP-N-acetyl-2-amino-2-deoxy-D-glucuronate + 2 NADH + 2 H+ (R00421, EC 1.1.1.136). Catalysed by UDP-N-acetyl-D-glucosamine/UDP-N-acetyl-D-galactosamine dehydrogenase: R2APBS1_2152, R2APBS1_3317.
(2) UDP-N-acetyl-2-amino-2-deoxy-D-glucuronate <=> UDP-N-acetyl-D-galactosaminuronic acid. Reaction R08706. No gene is listed for this step.
(3) From the substrate of step 1: UDP-N-acetyl-alpha-D-glucosamine <=> UDP-N-acetyl-D-galactosamine. Reaction R00418. No gene is listed for this step.
(4) UDP-N-acetyl-D-galactosamine => UDP-N-acetyl-D-galactosaminuronic acid. UDP-N-acetyl-D-galactosamine + 2 NAD+ + H2O <=> UDP-N-acetyl-D-galactosaminuronic acid + 2 NADH + 2 H+ (R06894, EC 1.1.1.-). Catalysed by UDP-N-acetyl-D-glucosamine/UDP-N-acetyl-D-galactosamine dehydrogenase: R2APBS1_2152, R2APBS1_3317.

Further reactions
- CDP-4-dehydro-6-deoxy-D-glucose => CDP-4-dehydro-3,6-dideoxy-D-glucose. CDP-4-dehydro-3,6-dideoxy-D-glucose + NAD+ + H2O <=> CDP-4-dehydro-6-deoxy-D-glucose + NADH + H+ (R03391, EC 1.17.1.1). Catalysed by CDP-4-dehydro-6-deoxyglucose reductase, E3: R2APBS1_0322.
- CDP-4-dehydro-6-deoxy-D-glucose => CDP-4-dehydro-3,6-dideoxy-D-glucose. CDP-4-dehydro-3,6-dideoxy-D-glucose + NADP+ + H2O <=> CDP-4-dehydro-6-deoxy-D-glucose + NADPH + H+ (R03392, EC 1.17.1.1). Catalysed by CDP-4-dehydro-6-deoxyglucose reductase, E3: R2APBS1_0322.
- UDP-glucuronate => UDP-D-xylose. UDP-glucuronate <=> UDP-D-xylose + CO2 (R01384, EC 4.1.1.35). Catalysed by UDP-glucuronate decarboxylase: R2APBS1_3701.
- UDP-N-acetyl-alpha-D-glucosamine <=> UDP-N-acetyl-D-mannosamine (R00420, EC 5.1.3.14). Catalysed by UDP-N-acetylglucosamine 2-epimerase (non-hydrolysing): R2APBS1_3055.
- UDP-glucose <=> UDP-alpha-D-galactose (R00291, EC 5.1.3.2). Catalysed by UDP-glucose 4-epimerase: R2APBS1_2150.
- dTDP-6-deoxy-beta-L-talose <=> dTDP-L-rhamnose (R10279, EC 5.1.3.25). Catalysed by dTDP-L-rhamnose 4-epimerase: R2APBS1_0577.
- alpha-D-Glucose 6-phosphate <=> D-Fructose 6-phosphate (R13199, EC 5.3.1.9). Catalysed by glucose-6-phosphate isomerase: R2APBS1_3909.
- N-Acetyl-D-glucosamine => N-Acetyl-alpha-D-glucosamine 1-phosphate. N-Acetyl-D-glucosamine + ATP <=> N-Acetyl-alpha-D-glucosamine 1-phosphate + ADP (R08968, EC 2.7.1.162, 2.7.1.-). Catalysed by N-acetylmuramate 1-kinase: R2APBS1_1072.
- D-Fructose => D-Fructose 6-phosphate. ATP + D-Fructose <=> ADP + D-Fructose 6-phosphate (R00760, EC 2.7.1.4). Catalysed by fructokinase: R2APBS1_0682.

This pathway is Biosynthesis of nucleotide sugars - Rhodanobacter denitrificans.
KEGG pathway rhd01250
Class: Pathway map

Modules complete in this genome
- CMP-KDO biosynthesis, ribulose-5P => CMP-KDO (M00063)
- UDP-Glc biosynthesis, Glc => UDP-Glc (M00549)
- dTDP-L-Rha biosynthesis, Glc-1P => dTDP-L-Rha (M00793)
- UDP-GlcNAc biosynthesis, prokaryotes, Fru-6P => UDP-GlcNAc (M00909)
- UDP-MurNAc biosynthesis, Fru-6P => UDP-MurNAc (M00995)
- UDP-GlcA/GalA biosynthesis, UDP-Glc => UDP-GlcA => UDP-GalA (M00999)
- UDP-MurNAc biosynthesis, anhMurNAc => UDP-MurNAc (M00996)
- GDP-Man biosynthesis, Fru-6P => GDP-Man (M01000)
